tarmod3 (hongzhonglu/AlphaGEM): Pyruvate metabolism
Organism: Saccharomyces cerevisiae S288C
20 reactions and 27 genes.

reaction | equation | compartment | EC | gene rule | PMID
acetyl-CoA synthetase | acetate + ATP + coenzyme A -> acetyl-CoA + AMP + diphosphate | cytosol | 6.2.1.1 | P78773 | 8910545
acetyl-CoA synthetase nuclear | acetate + ATP + coenzyme A -> acetyl-CoA + AMP + diphosphate | nucleus | 6.2.1.1 | P78773 | 16857587
homocitrate synthase | 2-oxoglutarate + acetyl-CoA + H2O -> coenzyme A + H+ + homocitrate | nucleus | 2.3.3.14 | Q9HGN6 or Q9Y823 | -
aldehyde dehydrogenase (acetylaldehyde, NADP) | acetaldehyde + H2O + NADP(+) -> acetate + 2 H+ + NADPH | mitochondrion | 1.2.1.5 | O59808 or O59808 or O14293 | 15256563
acetyl-CoA synthetase | acetate + ATP + coenzyme A -> acetyl-CoA + AMP + diphosphate | mitochondrion | 6.2.1.1 | P78773 | -
acetyl-CoA hydrolase | acetyl-CoA + H2O -> acetate + coenzyme A + H+ | mitochondrion | 3.1.2.1 | Q9UUJ9 | -
succinyl-CoA:acetate CoA transferase | acetate + succinyl-CoA <-> acetyl-CoA + succinate | mitochondrion | 3.1.2.1 | Q9UUJ9 | 19298859
homocitrate synthase | 2-oxoglutarate + acetyl-CoA + H2O -> coenzyme A + H+ + homocitrate | mitochondrion | 2.3.3.14 | Q9HGN6 or Q9Y823 | -
hydroxyacylglutathione hydrolase | (R)-S-lactoylglutathione + H2O -> (R)-lactate + glutathione + H+ | mitochondrion | 3.1.2.6 | Q9UT36 or O94250 | -
(R)-lactate:ferricytochrome-c 2-oxidoreductase | (R)-lactate + 2 ferricytochrome c -> 2 ferrocytochrome c + pyruvate | mitochondrion | 1.1.2.4, 1.1.99.- | Q9C1X2 and P00046 | -
malic enzyme (NAD) | (S)-malate + NAD -> carbon dioxide + NADH + pyruvate | mitochondrion | 1.1.1.38 | Q9P3E3 or P40375 | 9603875, 15491864, 22851014
malic enzyme (NADP) | (S)-malate + NADP(+) -> carbon dioxide + NADPH + pyruvate | mitochondrion | 1.1.1.38 | Q9P3E3 or P40375 | 9603875, 15491864, 22851014
(R)-lactate:ferricytochrome-c 2-oxidoreductase | (R)-lactate [cytosol] + 2 ferricytochrome c [mitochondrion] -> 2 ferrocytochrome c [mitochondrion] + pyruvate [cytosol] | several | 1.1.2.4, 1.1.99.- | unknown gene | -
pyruvate carboxylase | ATP + bicarbonate + pyruvate -> ADP + H+ + oxaloacetate + phosphate | cytosol | 6.4.1.1 | Q9UUE1 | -
(S)-lactate:ferricytochrome-c 2-oxidoreductase | (S)-lactate [cytosol] + 2 ferricytochrome c [mitochondrion] -> 2 ferrocytochrome c [mitochondrion] + pyruvate [cytosol] | several | 1.1.2.3 | P00046 and Q9HDX2 | -
hydroxyacylglutathione hydrolase | (R)-S-lactoylglutathione + H2O -> (R)-lactate + glutathione + H+ | cytosol | 3.1.2.6 | Q9UT36 or O94250 | -
(R)-lactate hydro-lyase | (R)-lactate + H+ <-> H2O + methylglyoxal | cytosol | 4.2.1.130 | Q09675 or Q10356 or Q10092 or Q09918 or O43084 or O74914 | -
L-lactaldehyde:NADP+ 1-oxidoreductase | H+ + methylglyoxal + NADPH -> (S)-lactaldehyde + NADP(+) | cytosol | 1.1.1.-, 1.1.1.21, 1.1.1.265, 1.1.1.283 | O59826 or Q9UT59 or Q9Y7X5 or Q9HDU4 or O74913 or O94563 | 12722185
lactaldehyde dehydrogenase | (S)-lactaldehyde + H2O + NAD -> (S)-lactate + 2 H+ + NADH | cytosol | - | Q9UT59 or Q9Y7X5 or Q9HDU4 or O74913 or O94563 | 3908097
lactoylglutathione lyase | glutathione + methylglyoxal -> (R)-S-lactoylglutathione | cytosol | 4.4.1.5 | Q09751 | -

Genes: Q9C1X2, P00046, Q9HDX2, Q9UUJ9, P78773, O59808, O14293, Q9HGN6, Q9Y823, Q9UT36, O94250, O59826, Q9UT59, Q9Y7X5, Q9HDU4, O74913, O94563, Q09751, Q9P3E3, P40375, Q9UUE1, Q09675, Q10356, Q10092, Q09918, O43084, O74914